Fatty acid oxidation in Homo sapiens (part 9 of 9)
Subsystem of ecModel_batch (SysBioChalmers/EnzymeConstrained_humanModels), a genome-scale metabolic model of Homo sapiens. It holds 1401 reactions and 70 genes.

1248. Long-Chain-Fatty-Acid- Coenzyme A Ligase (arm) (arm_RE1514M)
   ATP + CoA + linoleate → pmet_RE1514M  (mitochondria)
   Genes: ACSL4 or ACSL3 or ACSL1 or ACSL6 or ACSL5

1249. Long-Chain-Fatty-Acid- Coenzyme A Ligase (No1) (RE1514MNo1)
   0.0095785 prot_O60488 [extracellular] + pmet_RE1514M [mitochondria] → AMP [mitochondria] + linoleoyl-CoA [mitochondria] + PPi [mitochondria]
   Genes: ACSL4

1250. Fatty Acid Beta Oxidation (C18:2->C16:2), Mitochondrial (No1) (FAOXC182C162mNo1)
   CoA [mitochondria] + FAD [mitochondria] + H2O [mitochondria] + linoleoyl-CoA [mitochondria] + NAD+ [mitochondria] + 6.825e-06 prot_P49748 [extracellular] + 6.825e-06 prot_P40939 [extracellular] + 6.825e-06 prot_P55084 [extracellular] → acetyl-CoA [mitochondria] + FADH2 [mitochondria] + H+ [mitochondria] + NADH [mitochondria] + 7,10-Hexadecadienoyl Coenzyme A [mitochondria]
   Genes: ACADVL and HADHA and HADHB

1251. Fatty Acid Beta Oxidation (C16:2->C14:2), Mitochondrial (No1) (FAOXC162C142mNo1)
   CoA [mitochondria] + FAD [mitochondria] + H2O [mitochondria] + NAD+ [mitochondria] + 7,10-Hexadecadienoyl Coenzyme A [mitochondria] + 6.825e-06 prot_P49748 [extracellular] + 6.825e-06 prot_P40939 [extracellular] + 6.825e-06 prot_P55084 [extracellular] → acetyl-CoA [mitochondria] + FADH2 [mitochondria] + H+ [mitochondria] + NADH [mitochondria] + 5,8-Tetradecadienoyl Coenzyme A [mitochondria]
   Genes: ACADVL and HADHA and HADHB

1252. Fatty Acid Beta Oxidation (C18:2->C18:2Oh), Mitochondrial (No1) (FAOXC182C182OHmNo1)
   FAD [mitochondria] + H2O [mitochondria] + linoleoyl-CoA [mitochondria] + 2.3837e-06 prot_P49748 [extracellular] + 2.3837e-06 prot_P40939 [extracellular] → FADH2 [mitochondria] + 3-Hydroxyoctadecadienoyl Coenzyme A [mitochondria]
   Genes: ACADVL and HADHA

1253. Long-Chain-Fatty-Acid- Coenzyme A Ligase (reversible) (arm) (arm_RE1514M_REV)
   AMP + linoleoyl-CoA + PPi → pmet_RE1514M_REV  (mitochondria)
   Genes: ACSL4 or ACSL3 or ACSL1 or ACSL6 or ACSL5

1254. Long-Chain-Fatty-Acid- Coenzyme A Ligase (reversible) (No1) (RE1514M_REVNo1)
   0.00023148 prot_O60488 [extracellular] + pmet_RE1514M_REV [mitochondria] → ATP [mitochondria] + CoA [mitochondria] + linoleate [mitochondria]
   Genes: ACSL4

1255. Long-Chain-Fatty-Acid- Coenzyme A Ligase (reversible) (No2) (RE1514M_REVNo2)
   0.00023148 prot_O95573 [extracellular] + pmet_RE1514M_REV [mitochondria] → ATP [mitochondria] + CoA [mitochondria] + linoleate [mitochondria]
   Genes: ACSL3

1256. Long-Chain-Fatty-Acid- Coenzyme A Ligase (reversible) (No3) (RE1514M_REVNo3)
   0.00023148 prot_P33121 [extracellular] + pmet_RE1514M_REV [mitochondria] → ATP [mitochondria] + CoA [mitochondria] + linoleate [mitochondria]
   Genes: ACSL1

1257. Long-Chain-Fatty-Acid- Coenzyme A Ligase (reversible) (No4) (RE1514M_REVNo4)
   0.00023148 prot_Q9UKU0 [extracellular] + pmet_RE1514M_REV [mitochondria] → ATP [mitochondria] + CoA [mitochondria] + linoleate [mitochondria]
   Genes: ACSL6

1258. Long-Chain-Fatty-Acid- Coenzyme A Ligase (reversible) (No5) (RE1514M_REVNo5)
   0.00023148 prot_Q9ULC5 [extracellular] + pmet_RE1514M_REV [mitochondria] → ATP [mitochondria] + CoA [mitochondria] + linoleate [mitochondria]
   Genes: ACSL5

1259. Long-Chain-Fatty-Acid- Coenzyme A Ligase (No2) (RE1514MNo2)
   0.0095785 prot_O95573 [extracellular] + pmet_RE1514M [mitochondria] → AMP [mitochondria] + linoleoyl-CoA [mitochondria] + PPi [mitochondria]
   Genes: ACSL3

1260. Long-Chain-Fatty-Acid- Coenzyme A Ligase (No3) (RE1514MNo3)
   0.0095785 prot_P33121 [extracellular] + pmet_RE1514M [mitochondria] → AMP [mitochondria] + linoleoyl-CoA [mitochondria] + PPi [mitochondria]
   Genes: ACSL1

1261. Long-Chain-Fatty-Acid- Coenzyme A Ligase (No4) (RE1514MNo4)
   0.0095785 prot_Q9UKU0 [extracellular] + pmet_RE1514M [mitochondria] → AMP [mitochondria] + linoleoyl-CoA [mitochondria] + PPi [mitochondria]
   Genes: ACSL6

1262. Long-Chain-Fatty-Acid- Coenzyme A Ligase (No5) (RE1514MNo5)
   0.0095785 prot_Q9ULC5 [extracellular] + pmet_RE1514M [mitochondria] → AMP [mitochondria] + linoleoyl-CoA [mitochondria] + PPi [mitochondria]
   Genes: ACSL5

1263. Long-Chain-Fatty-Acid- Coenzyme A Ligase (arm) (arm_RE1514X)
   ATP + CoA + linoleate → pmet_RE1514X  (peroxisome)
   Genes: ACSL4 or ACSL3 or SLC27A2 or ACSL1 or ACSL6 or ACSL5

1264. Long-Chain-Fatty-Acid- Coenzyme A Ligase (No1) (RE1514XNo1)
   0.0095785 prot_O60488 [extracellular] + pmet_RE1514X [peroxisome] → AMP [peroxisome] + linoleoyl-CoA [peroxisome] + PPi [peroxisome]
   Genes: ACSL4

1265. RE1516X (arm) (arm_RE1516X)
   FAD + linoleoyl-CoA → pmet_RE1516X  (peroxisome)
   Genes: ACOX3 or ACOX1

1266. RE1516X (No1) (RE1516XNo1)
   12.8601 prot_O15254 [extracellular] + pmet_RE1516X [peroxisome] → FADH2 [peroxisome] + trans,cis,cis-2,9,12-octadecatrienoyl-CoA [peroxisome]
   Genes: ACOX3

1267. RE1516X (reversible) (arm) (arm_RE1516X_REV)
   FADH2 + trans,cis,cis-2,9,12-octadecatrienoyl-CoA → pmet_RE1516X_REV  (peroxisome)
   Genes: ACOX3 or ACOX1

1268. RE1516X (reversible) (No1) (RE1516X_REVNo1)
   12.8601 prot_O15254 [extracellular] + pmet_RE1516X_REV [peroxisome] → FAD [peroxisome] + linoleoyl-CoA [peroxisome]
   Genes: ACOX3

1269. Long-Chain-Fatty-Acid- Coenzyme A Ligase (reversible) (arm) (arm_RE1514X_REV)
   AMP + linoleoyl-CoA + PPi → pmet_RE1514X_REV  (peroxisome)
   Genes: ACSL4 or ACSL3 or SLC27A2 or ACSL1 or ACSL6 or ACSL5

1270. Long-Chain-Fatty-Acid- Coenzyme A Ligase (reversible) (No1) (RE1514X_REVNo1)
   0.00023148 prot_O60488 [extracellular] + pmet_RE1514X_REV [peroxisome] → ATP [peroxisome] + CoA [peroxisome] + linoleate [peroxisome]
   Genes: ACSL4

1271. Long-Chain-Fatty-Acid- Coenzyme A Ligase (reversible) (No2) (RE1514X_REVNo2)
   0.00023148 prot_O95573 [extracellular] + pmet_RE1514X_REV [peroxisome] → ATP [peroxisome] + CoA [peroxisome] + linoleate [peroxisome]
   Genes: ACSL3

1272. Long-Chain-Fatty-Acid- Coenzyme A Ligase (reversible) (No3) (RE1514X_REVNo3)
   0.00023148 prot_O14975 [extracellular] + pmet_RE1514X_REV [peroxisome] → ATP [peroxisome] + CoA [peroxisome] + linoleate [peroxisome]
   Genes: SLC27A2

1273. Long-Chain-Fatty-Acid- Coenzyme A Ligase (reversible) (No4) (RE1514X_REVNo4)
   0.00023148 prot_P33121 [extracellular] + pmet_RE1514X_REV [peroxisome] → ATP [peroxisome] + CoA [peroxisome] + linoleate [peroxisome]
   Genes: ACSL1

1274. Long-Chain-Fatty-Acid- Coenzyme A Ligase (reversible) (No5) (RE1514X_REVNo5)
   0.00023148 prot_Q9UKU0 [extracellular] + pmet_RE1514X_REV [peroxisome] → ATP [peroxisome] + CoA [peroxisome] + linoleate [peroxisome]
   Genes: ACSL6

1275. Long-Chain-Fatty-Acid- Coenzyme A Ligase (reversible) (No6) (RE1514X_REVNo6)
   0.00023148 prot_Q9ULC5 [extracellular] + pmet_RE1514X_REV [peroxisome] → ATP [peroxisome] + CoA [peroxisome] + linoleate [peroxisome]
   Genes: ACSL5

1276. RE1516X (reversible) (No2) (RE1516X_REVNo2)
   12.8601 prot_Q15067 [extracellular] + pmet_RE1516X_REV [peroxisome] → FAD [peroxisome] + linoleoyl-CoA [peroxisome]
   Genes: ACOX1

1277. RE1516X (No2) (RE1516XNo2)
   12.8601 prot_Q15067 [extracellular] + pmet_RE1516X [peroxisome] → FADH2 [peroxisome] + trans,cis,cis-2,9,12-octadecatrienoyl-CoA [peroxisome]
   Genes: ACOX1

1278. Long-Chain-Fatty-Acid- Coenzyme A Ligase (No2) (RE1514XNo2)
   0.0095785 prot_O95573 [extracellular] + pmet_RE1514X [peroxisome] → AMP [peroxisome] + linoleoyl-CoA [peroxisome] + PPi [peroxisome]
   Genes: ACSL3

1279. Long-Chain-Fatty-Acid- Coenzyme A Ligase (No3) (RE1514XNo3)
   0.0095785 prot_O14975 [extracellular] + pmet_RE1514X [peroxisome] → AMP [peroxisome] + linoleoyl-CoA [peroxisome] + PPi [peroxisome]
   Genes: SLC27A2

1280. Long-Chain-Fatty-Acid- Coenzyme A Ligase (No4) (RE1514XNo4)
   0.0095785 prot_P33121 [extracellular] + pmet_RE1514X [peroxisome] → AMP [peroxisome] + linoleoyl-CoA [peroxisome] + PPi [peroxisome]
   Genes: ACSL1

1281. Long-Chain-Fatty-Acid- Coenzyme A Ligase (No5) (RE1514XNo5)
   0.0095785 prot_Q9UKU0 [extracellular] + pmet_RE1514X [peroxisome] → AMP [peroxisome] + linoleoyl-CoA [peroxisome] + PPi [peroxisome]
   Genes: ACSL6

1282. Long-Chain-Fatty-Acid- Coenzyme A Ligase (No6) (RE1514XNo6)
   0.0095785 prot_Q9ULC5 [extracellular] + pmet_RE1514X [peroxisome] → AMP [peroxisome] + linoleoyl-CoA [peroxisome] + PPi [peroxisome]
   Genes: ACSL5

1283. RE1517X (arm) (arm_RE1517X)
   cis,cis-palmito-7,10-dienoyl-CoA + FAD → pmet_RE1517X  (peroxisome)
   Genes: ACOX3 or ACOX1

1284. RE1517X (No1) (RE1517XNo1)
   12.8601 prot_O15254 [extracellular] + pmet_RE1517X [peroxisome] → FADH2 [peroxisome] + trans,cis,cis-2,7,10-hexadecatrienoyl-CoA [peroxisome]
   Genes: ACOX3

1285. RE1517X (reversible) (arm) (arm_RE1517X_REV)
   FADH2 + trans,cis,cis-2,7,10-hexadecatrienoyl-CoA → pmet_RE1517X_REV  (peroxisome)
   Genes: ACOX3 or ACOX1

1286. RE1517X (reversible) (No1) (RE1517X_REVNo1)
   12.8601 prot_O15254 [extracellular] + pmet_RE1517X_REV [peroxisome] → cis,cis-palmito-7,10-dienoyl-CoA [peroxisome] + FAD [peroxisome]
   Genes: ACOX3

1287. RE1517X (reversible) (No2) (RE1517X_REVNo2)
   12.8601 prot_Q15067 [extracellular] + pmet_RE1517X_REV [peroxisome] → cis,cis-palmito-7,10-dienoyl-CoA [peroxisome] + FAD [peroxisome]
   Genes: ACOX1

1288. RE1517X (No2) (RE1517XNo2)
   12.8601 prot_Q15067 [extracellular] + pmet_RE1517X [peroxisome] → FADH2 [peroxisome] + trans,cis,cis-2,7,10-hexadecatrienoyl-CoA [peroxisome]
   Genes: ACOX1

1289. RE1518X (arm) (arm_RE1518X)
   cis,cis-myristo-5,8-dienoyl-CoA + FAD → pmet_RE1518X  (peroxisome)
   Genes: ACOX3 or ACOX1

1290. RE1518X (No1) (RE1518XNo1)
   12.8601 prot_O15254 [extracellular] + pmet_RE1518X [peroxisome] → FADH2 [peroxisome] + trans-2-cis,cis-5,8-tetradecatrienoyl-CoA [peroxisome]
   Genes: ACOX3

1291. RE1518X (reversible) (arm) (arm_RE1518X_REV)
   FADH2 + trans-2-cis,cis-5,8-tetradecatrienoyl-CoA → pmet_RE1518X_REV  (peroxisome)
   Genes: ACOX3 or ACOX1

1292. RE1518X (reversible) (No1) (RE1518X_REVNo1)
   12.8601 prot_O15254 [extracellular] + pmet_RE1518X_REV [peroxisome] → cis,cis-myristo-5,8-dienoyl-CoA [peroxisome] + FAD [peroxisome]
   Genes: ACOX3

1293. RE1518X (reversible) (No2) (RE1518X_REVNo2)
   12.8601 prot_Q15067 [extracellular] + pmet_RE1518X_REV [peroxisome] → cis,cis-myristo-5,8-dienoyl-CoA [peroxisome] + FAD [peroxisome]
   Genes: ACOX1

1294. RE1518X (No2) (RE1518XNo2)
   12.8601 prot_Q15067 [extracellular] + pmet_RE1518X [peroxisome] → FADH2 [peroxisome] + trans-2-cis,cis-5,8-tetradecatrienoyl-CoA [peroxisome]
   Genes: ACOX1

1295. 3-Hydroxyacyl Coenzyme A Dehydrogenase (arm) (arm_RE2910M)
   NAD+ + 3(S)-3-Hydroxydodecen-(5Z)-Oyl Coenzyme A → pmet_RE2910M  (mitochondria)
   Genes: HSD17B10 or HADHA or EHHADH or HSD17B4 or HADHB or HADH

1296. 3-Hydroxyacyl Coenzyme A Dehydrogenase (No1) (RE2910MNo1)
   1.5288e-07 prot_Q99714 [extracellular] + pmet_RE2910M [mitochondria] → H+ [mitochondria] + NADH [mitochondria] + 3-Oxolaur-Cis-5-Enoyl Coenzyme A [mitochondria]
   Genes: HSD17B10

1297. 3-Hydroxyacyl Coenzyme A Dehydrogenase (reversible) (arm) (arm_RE2910M_REV)
   H+ + NADH + 3-Oxolaur-Cis-5-Enoyl Coenzyme A → pmet_RE2910M_REV  (mitochondria)
   Genes: HSD17B10 or HADHA or EHHADH or HSD17B4 or HADHB or HADH

1298. 3-Hydroxyacyl Coenzyme A Dehydrogenase (reversible) (No1) (RE2910M_REVNo1)
   5.4466e-07 prot_Q99714 [extracellular] + pmet_RE2910M_REV [mitochondria] → NAD+ [mitochondria] + 3(S)-3-Hydroxydodecen-(5Z)-Oyl Coenzyme A [mitochondria]
   Genes: HSD17B10

1299. Enoyl Coenzyme A Hydratase (reversible) (arm) (arm_RE2921M_REV)
   3(S)-3-Hydroxydodecen-(5Z)-Oyl Coenzyme A → pmet_RE2921M_REV  (mitochondria)
   Genes: HADHA or EHHADH or ECHS1 or HADHB

1300. Enoyl Coenzyme A Hydratase (reversible) (No1) (RE2921M_REVNo1)
   2.3837e-06 prot_P40939 [extracellular] + pmet_RE2921M_REV [mitochondria] → H2O [mitochondria] + Trans,Cis-Dodeca-2,5-Dienoyl Coenzyme A [mitochondria]
   Genes: HADHA

1301. RE2915M (arm) (arm_RE2915M)
   FADH2 + Trans,Cis-Dodeca-2,5-Dienoyl Coenzyme A → pmet_RE2915M  (mitochondria)
   Genes: ACADL or ACADM or ACOX1 or ACADSB

1302. RE2915M (No1) (RE2915MNo1)
   0.00012346 prot_P28330 [extracellular] + pmet_RE2915M [mitochondria] → (5Z)-dodecenoyl-CoA [mitochondria] + FAD [mitochondria]
   Genes: ACADL

1303. RE2915M (reversible) (arm) (arm_RE2915M_REV)
   (5Z)-dodecenoyl-CoA + FAD → pmet_RE2915M_REV  (mitochondria)
   Genes: ACADL or ACADM or ACOX1 or ACADSB

1304. RE2915M (reversible) (No1) (RE2915M_REVNo1)
   0.00012346 prot_P28330 [extracellular] + pmet_RE2915M_REV [mitochondria] → FADH2 [mitochondria] + Trans,Cis-Dodeca-2,5-Dienoyl Coenzyme A [mitochondria]
   Genes: ACADL

1305. Enoyl Coenzyme A Hydratase (arm) (arm_RE2921M)
   H2O + Trans,Cis-Dodeca-2,5-Dienoyl Coenzyme A → pmet_RE2921M  (mitochondria)
   Genes: HADHA or EHHADH or ECHS1 or HADHB

1306. Enoyl Coenzyme A Hydratase (No1) (RE2921MNo1)
   2.3837e-06 prot_P40939 [extracellular] + pmet_RE2921M [mitochondria] → 3(S)-3-Hydroxydodecen-(5Z)-Oyl Coenzyme A [mitochondria]
   Genes: HADHA

1307. Enoyl Coenzyme A Hydratase (No2) (RE2921MNo2)
   1.5288e-07 prot_Q08426 [extracellular] + pmet_RE2921M [mitochondria] → 3(S)-3-Hydroxydodecen-(5Z)-Oyl Coenzyme A [mitochondria]
   Genes: EHHADH

1308. Enoyl Coenzyme A Hydratase (No3) (RE2921MNo3)
   4.9017e-08 prot_P30084 [extracellular] + pmet_RE2921M [mitochondria] → 3(S)-3-Hydroxydodecen-(5Z)-Oyl Coenzyme A [mitochondria]
   Genes: ECHS1

1309. Enoyl Coenzyme A Hydratase (No4) (RE2921MNo4)
   1.8769e-05 prot_P55084 [extracellular] + pmet_RE2921M [mitochondria] → 3(S)-3-Hydroxydodecen-(5Z)-Oyl Coenzyme A [mitochondria]
   Genes: HADHB

1310. RE2915M (reversible) (No2) (RE2915M_REVNo2)
   1.4468e-05 prot_P11310 [extracellular] + pmet_RE2915M_REV [mitochondria] → FADH2 [mitochondria] + Trans,Cis-Dodeca-2,5-Dienoyl Coenzyme A [mitochondria]
   Genes: ACADM

1311. RE2915M (reversible) (No3) (RE2915M_REVNo3)
   12.8601 prot_Q15067 [extracellular] + pmet_RE2915M_REV [mitochondria] → FADH2 [mitochondria] + Trans,Cis-Dodeca-2,5-Dienoyl Coenzyme A [mitochondria]
   Genes: ACOX1

1312. RE2915M (reversible) (No4) (RE2915M_REVNo4)
   6.825e-06 prot_P45954 [extracellular] + pmet_RE2915M_REV [mitochondria] → FADH2 [mitochondria] + Trans,Cis-Dodeca-2,5-Dienoyl Coenzyme A [mitochondria]
   Genes: ACADSB

1313. RE2915M (No2) (RE2915MNo2)
   1.4468e-05 prot_P11310 [extracellular] + pmet_RE2915M [mitochondria] → (5Z)-dodecenoyl-CoA [mitochondria] + FAD [mitochondria]
   Genes: ACADM

1314. RE2915M (No3) (RE2915MNo3)
   12.8601 prot_Q15067 [extracellular] + pmet_RE2915M [mitochondria] → (5Z)-dodecenoyl-CoA [mitochondria] + FAD [mitochondria]
   Genes: ACOX1

1315. RE2915M (No4) (RE2915MNo4)
   6.825e-06 prot_P45954 [extracellular] + pmet_RE2915M [mitochondria] → (5Z)-dodecenoyl-CoA [mitochondria] + FAD [mitochondria]
   Genes: ACADSB

1316. Enoyl Coenzyme A Hydratase (reversible) (No2) (RE2921M_REVNo2)
   1.5288e-07 prot_Q08426 [extracellular] + pmet_RE2921M_REV [mitochondria] → H2O [mitochondria] + Trans,Cis-Dodeca-2,5-Dienoyl Coenzyme A [mitochondria]
   Genes: EHHADH

1317. Enoyl Coenzyme A Hydratase (reversible) (No3) (RE2921M_REVNo3)
   4.9017e-08 prot_P30084 [extracellular] + pmet_RE2921M_REV [mitochondria] → H2O [mitochondria] + Trans,Cis-Dodeca-2,5-Dienoyl Coenzyme A [mitochondria]
   Genes: ECHS1

1318. Enoyl Coenzyme A Hydratase (reversible) (No4) (RE2921M_REVNo4)
   1.8769e-05 prot_P55084 [extracellular] + pmet_RE2921M_REV [mitochondria] → H2O [mitochondria] + Trans,Cis-Dodeca-2,5-Dienoyl Coenzyme A [mitochondria]
   Genes: HADHB

1319. 3-Hydroxyacyl Coenzyme A Dehydrogenase (reversible) (No2) (RE2910M_REVNo2)
   2.3837e-06 prot_P40939 [extracellular] + pmet_RE2910M_REV [mitochondria] → NAD+ [mitochondria] + 3(S)-3-Hydroxydodecen-(5Z)-Oyl Coenzyme A [mitochondria]
   Genes: HADHA

1320. 3-Hydroxyacyl Coenzyme A Dehydrogenase (reversible) (No3) (RE2910M_REVNo3)
   5.4466e-07 prot_Q08426 [extracellular] + pmet_RE2910M_REV [mitochondria] → NAD+ [mitochondria] + 3(S)-3-Hydroxydodecen-(5Z)-Oyl Coenzyme A [mitochondria]
   Genes: EHHADH

1321. 3-Hydroxyacyl Coenzyme A Dehydrogenase (reversible) (No4) (RE2910M_REVNo4)
   1.4172e-06 prot_P51659 [extracellular] + pmet_RE2910M_REV [mitochondria] → NAD+ [mitochondria] + 3(S)-3-Hydroxydodecen-(5Z)-Oyl Coenzyme A [mitochondria]
   Genes: HSD17B4

1322. 3-Hydroxyacyl Coenzyme A Dehydrogenase (reversible) (No5) (RE2910M_REVNo5)
   1.8769e-05 prot_P55084 [extracellular] + pmet_RE2910M_REV [mitochondria] → NAD+ [mitochondria] + 3(S)-3-Hydroxydodecen-(5Z)-Oyl Coenzyme A [mitochondria]
   Genes: HADHB

1323. 3-Hydroxyacyl Coenzyme A Dehydrogenase (reversible) (No6) (RE2910M_REVNo6)
   5.4466e-07 prot_Q16836 [extracellular] + pmet_RE2910M_REV [mitochondria] → NAD+ [mitochondria] + 3(S)-3-Hydroxydodecen-(5Z)-Oyl Coenzyme A [mitochondria]
   Genes: HADH

1324. 3-Hydroxyacyl Coenzyme A Dehydrogenase (No2) (RE2910MNo2)
   2.3837e-06 prot_P40939 [extracellular] + pmet_RE2910M [mitochondria] → H+ [mitochondria] + NADH [mitochondria] + 3-Oxolaur-Cis-5-Enoyl Coenzyme A [mitochondria]
   Genes: HADHA

1325. 3-Hydroxyacyl Coenzyme A Dehydrogenase (No3) (RE2910MNo3)
   1.5288e-07 prot_Q08426 [extracellular] + pmet_RE2910M [mitochondria] → H+ [mitochondria] + NADH [mitochondria] + 3-Oxolaur-Cis-5-Enoyl Coenzyme A [mitochondria]
   Genes: EHHADH

1326. 3-Hydroxyacyl Coenzyme A Dehydrogenase (No4) (RE2910MNo4)
   1.4172e-06 prot_P51659 [extracellular] + pmet_RE2910M [mitochondria] → H+ [mitochondria] + NADH [mitochondria] + 3-Oxolaur-Cis-5-Enoyl Coenzyme A [mitochondria]
   Genes: HSD17B4

1327. 3-Hydroxyacyl Coenzyme A Dehydrogenase (No5) (RE2910MNo5)
   1.8769e-05 prot_P55084 [extracellular] + pmet_RE2910M [mitochondria] → H+ [mitochondria] + NADH [mitochondria] + 3-Oxolaur-Cis-5-Enoyl Coenzyme A [mitochondria]
   Genes: HADHB

1328. 3-Hydroxyacyl Coenzyme A Dehydrogenase (No6) (RE2910MNo6)
   1.5288e-07 prot_Q16836 [extracellular] + pmet_RE2910M [mitochondria] → H+ [mitochondria] + NADH [mitochondria] + 3-Oxolaur-Cis-5-Enoyl Coenzyme A [mitochondria]
   Genes: HADH

1329. 3-Hydroxyacyl Coenzyme A Dehydrogenase (arm) (arm_RE2910X)
   NAD+ + 3(S)-3-Hydroxydodecen-(5Z)-Oyl Coenzyme A → pmet_RE2910X  (peroxisome)
   Genes: EHHADH or HSD17B4

1330. 3-Hydroxyacyl Coenzyme A Dehydrogenase (No1) (RE2910XNo1)
   1.5288e-07 prot_Q08426 [extracellular] + pmet_RE2910X [peroxisome] → H+ [peroxisome] + NADH [peroxisome] + 3-Oxolaur-Cis-5-Enoyl Coenzyme A [peroxisome]
   Genes: EHHADH

1331. 3-Hydroxyacyl Coenzyme A Dehydrogenase (reversible) (arm) (arm_RE2910X_REV)
   H+ + NADH + 3-Oxolaur-Cis-5-Enoyl Coenzyme A → pmet_RE2910X_REV  (peroxisome)
   Genes: EHHADH or HSD17B4

1332. 3-Hydroxyacyl Coenzyme A Dehydrogenase (reversible) (No1) (RE2910X_REVNo1)
   5.4466e-07 prot_Q08426 [extracellular] + pmet_RE2910X_REV [peroxisome] → NAD+ [peroxisome] + 3(S)-3-Hydroxydodecen-(5Z)-Oyl Coenzyme A [peroxisome]
   Genes: EHHADH

1333. Enoyl Coenzyme A Hydratase (reversible) (No1) (RE2921X_REVNo1)
   3(S)-3-Hydroxydodecen-(5Z)-Oyl Coenzyme A [peroxisome] + 1.5288e-07 prot_Q08426 [extracellular] → H2O [peroxisome] + Trans,Cis-Dodeca-2,5-Dienoyl Coenzyme A [peroxisome]
   Genes: EHHADH

1334. RE2915X (arm) (arm_RE2915X)
   FADH2 + Trans,Cis-Dodeca-2,5-Dienoyl Coenzyme A → pmet_RE2915X  (peroxisome)
   Genes: ACOX3 or ACOX1

1335. RE2915X (No1) (RE2915XNo1)
   12.8601 prot_O15254 [extracellular] + pmet_RE2915X [peroxisome] → (5Z)-dodecenoyl-CoA [peroxisome] + FAD [peroxisome]
   Genes: ACOX3

1336. RE2915X (reversible) (arm) (arm_RE2915X_REV)
   (5Z)-dodecenoyl-CoA + FAD → pmet_RE2915X_REV  (peroxisome)
   Genes: ACOX3 or ACOX1

1337. RE2915X (reversible) (No1) (RE2915X_REVNo1)
   12.8601 prot_O15254 [extracellular] + pmet_RE2915X_REV [peroxisome] → FADH2 [peroxisome] + Trans,Cis-Dodeca-2,5-Dienoyl Coenzyme A [peroxisome]
   Genes: ACOX3

1338. Enoyl Coenzyme A Hydratase (No1) (RE2921XNo1)
   H2O [peroxisome] + Trans,Cis-Dodeca-2,5-Dienoyl Coenzyme A [peroxisome] + 1.5288e-07 prot_Q08426 [extracellular] → 3(S)-3-Hydroxydodecen-(5Z)-Oyl Coenzyme A [peroxisome]
   Genes: EHHADH

1339. RE2915X (reversible) (No2) (RE2915X_REVNo2)
   12.8601 prot_Q15067 [extracellular] + pmet_RE2915X_REV [peroxisome] → FADH2 [peroxisome] + Trans,Cis-Dodeca-2,5-Dienoyl Coenzyme A [peroxisome]
   Genes: ACOX1

1340. RE2915X (No2) (RE2915XNo2)
   12.8601 prot_Q15067 [extracellular] + pmet_RE2915X [peroxisome] → (5Z)-dodecenoyl-CoA [peroxisome] + FAD [peroxisome]
   Genes: ACOX1

1341. 3-Hydroxyacyl Coenzyme A Dehydrogenase (reversible) (No2) (RE2910X_REVNo2)
   1.4172e-06 prot_P51659 [extracellular] + pmet_RE2910X_REV [peroxisome] → NAD+ [peroxisome] + 3(S)-3-Hydroxydodecen-(5Z)-Oyl Coenzyme A [peroxisome]
   Genes: HSD17B4

1342. 3-Hydroxyacyl Coenzyme A Dehydrogenase (No2) (RE2910XNo2)
   1.4172e-06 prot_P51659 [extracellular] + pmet_RE2910X [peroxisome] → H+ [peroxisome] + NADH [peroxisome] + 3-Oxolaur-Cis-5-Enoyl Coenzyme A [peroxisome]
   Genes: HSD17B4

1343. RE2914X (arm) (arm_RE2914X)
   (7Z)-tetradecenoyl-CoA + FAD → pmet_RE2914X  (peroxisome)
   Genes: ACOX3 or ACOX1

1344. RE2914X (No1) (RE2914XNo1)
   12.8601 prot_O15254 [extracellular] + pmet_RE2914X [peroxisome] → FADH2 [peroxisome] + trans,cis-myristo-2,7-dienoyl-CoA [peroxisome]
   Genes: ACOX3

1345. RE2914X (reversible) (arm) (arm_RE2914X_REV)
   FADH2 + trans,cis-myristo-2,7-dienoyl-CoA → pmet_RE2914X_REV  (peroxisome)
   Genes: ACOX3 or ACOX1

1346. RE2914X (reversible) (No1) (RE2914X_REVNo1)
   12.8601 prot_O15254 [extracellular] + pmet_RE2914X_REV [peroxisome] → (7Z)-tetradecenoyl-CoA [peroxisome] + FAD [peroxisome]
   Genes: ACOX3

1347. RE2914X (reversible) (No2) (RE2914X_REVNo2)
   12.8601 prot_Q15067 [extracellular] + pmet_RE2914X_REV [peroxisome] → (7Z)-tetradecenoyl-CoA [peroxisome] + FAD [peroxisome]
   Genes: ACOX1

1348. RE2914X (No2) (RE2914XNo2)
   12.8601 prot_Q15067 [extracellular] + pmet_RE2914X [peroxisome] → FADH2 [peroxisome] + trans,cis-myristo-2,7-dienoyl-CoA [peroxisome]
   Genes: ACOX1

1349. Phytanoyl Coenzyme A Dioxygenase (No1) (RE3066XNo1)
   AKG [peroxisome] + O2 [peroxisome] + 3(S)-Phytanoyl Coenzyme A [peroxisome] + 9.8666 prot_O14832 [extracellular] → CO2 [peroxisome] + succinate [peroxisome] + 3(S)-2-Hydroxyphytanoyl Coenzyme A [peroxisome]
   Genes: PHYH

1350. Phytanate- Coenzyme A Ligase (No1) (RE3075XNo1)
   ATP [peroxisome] + CoA [peroxisome] + phytanic acid [peroxisome] + 0.0095785 prot_O14975 [extracellular] → AMP [peroxisome] + PPi [peroxisome] + 3(S)-Phytanoyl Coenzyme A [peroxisome]
   Genes: SLC27A2

1351. Phytanate- Coenzyme A Ligase (reversible) (No1) (RE3075X_REVNo1)
   AMP [peroxisome] + PPi [peroxisome] + 3(S)-Phytanoyl Coenzyme A [peroxisome] + 0.00023148 prot_O14975 [extracellular] → ATP [peroxisome] + CoA [peroxisome] + phytanic acid [peroxisome]
   Genes: SLC27A2

1352. RE3104R (No1) (RE3104RNo1)
   H+ [endoplasmic reticulum] + NADPH [endoplasmic reticulum] + trans-2-cis,cis,cis-8,11,14-eicosatetraenoyl-CoA [endoplasmic reticulum] + 3.8052e-06 prot_Q9BW60 [extracellular] → dihomo-gamma-linolenoyl-CoA [endoplasmic reticulum] + NADP+ [endoplasmic reticulum]
   Genes: ELOVL1

1353. RE3165R (arm) (arm_RE3165R)
   dihomo-gamma-linolenoyl-CoA + H+ + malonyl-CoA → pmet_RE3165R  (endoplasmic reticulum)
   Genes: ELOVL5 or ELOVL1 or ELOVL6 or ELOVL2

1354. RE3165R (No1) (RE3165RNo1)
   0.00010288 prot_Q9NYP7 [extracellular] + pmet_RE3165R [endoplasmic reticulum] → CO2 [endoplasmic reticulum] + CoA [endoplasmic reticulum] + 3-oxo-docosa-cis,cis,cis-10,13,16-trienoyl-CoA [endoplasmic reticulum]
   Genes: ELOVL5

1355. RE3166R (No1) (RE3166RNo1)
   H+ [endoplasmic reticulum] + NADPH [endoplasmic reticulum] + 3-oxo-docosa-cis,cis,cis-10,13,16-trienoyl-CoA [endoplasmic reticulum] + 3.8052e-06 prot_Q9BW60 [extracellular] → NADP+ [endoplasmic reticulum] + 3(S)-hydroxy-10,13,16-all-cis-docosatrienoyl-CoA [endoplasmic reticulum]
   Genes: ELOVL1

1356. RE3167R (No1) (RE3167RNo1)
   3(S)-hydroxy-10,13,16-all-cis-docosatrienoyl-CoA [endoplasmic reticulum] + 1.4172e-07 prot_Q9BW60 [extracellular] → H2O [endoplasmic reticulum] + trans,cis,cis,cis-2,10,13,16-docosatetraenoyl-CoA [endoplasmic reticulum]
   Genes: ELOVL1

1357. RE3168R (No1) (RE3168RNo1)
   H+ [endoplasmic reticulum] + NADPH [endoplasmic reticulum] + trans,cis,cis,cis-2,10,13,16-docosatetraenoyl-CoA [endoplasmic reticulum] + 3.8052e-06 prot_Q9BW60 [extracellular] → 10,13,16-docosatrienoyl-CoA [endoplasmic reticulum] + NADP+ [endoplasmic reticulum]
   Genes: ELOVL1

1358. RE3168R (reversible) (No1) (RE3168R_REVNo1)
   10,13,16-docosatrienoyl-CoA [endoplasmic reticulum] + NADP+ [endoplasmic reticulum] + 1.4172e-07 prot_Q9BW60 [extracellular] → H+ [endoplasmic reticulum] + NADPH [endoplasmic reticulum] + trans,cis,cis,cis-2,10,13,16-docosatetraenoyl-CoA [endoplasmic reticulum]
   Genes: ELOVL1

1359. RE3167R (reversible) (No1) (RE3167R_REVNo1)
   H2O [endoplasmic reticulum] + trans,cis,cis,cis-2,10,13,16-docosatetraenoyl-CoA [endoplasmic reticulum] + 1.4172e-07 prot_Q9BW60 [extracellular] → 3(S)-hydroxy-10,13,16-all-cis-docosatrienoyl-CoA [endoplasmic reticulum]
   Genes: ELOVL1

1360. RE3166R (reversible) (No1) (RE3166R_REVNo1)
   NADP+ [endoplasmic reticulum] + 3(S)-hydroxy-10,13,16-all-cis-docosatrienoyl-CoA [endoplasmic reticulum] + 1.4172e-07 prot_Q9BW60 [extracellular] → H+ [endoplasmic reticulum] + NADPH [endoplasmic reticulum] + 3-oxo-docosa-cis,cis,cis-10,13,16-trienoyl-CoA [endoplasmic reticulum]
   Genes: ELOVL1

1361. RE3165R (No2) (RE3165RNo2)
   0.00010288 prot_Q9BW60 [extracellular] + pmet_RE3165R [endoplasmic reticulum] → CO2 [endoplasmic reticulum] + CoA [endoplasmic reticulum] + 3-oxo-docosa-cis,cis,cis-10,13,16-trienoyl-CoA [endoplasmic reticulum]
   Genes: ELOVL1

1362. RE3165R (No3) (RE3165RNo3)
   0.00010288 prot_Q9H5J4 [extracellular] + pmet_RE3165R [endoplasmic reticulum] → CO2 [endoplasmic reticulum] + CoA [endoplasmic reticulum] + 3-oxo-docosa-cis,cis,cis-10,13,16-trienoyl-CoA [endoplasmic reticulum]
   Genes: ELOVL6

1363. RE3165R (No4) (RE3165RNo4)
   0.00010288 prot_Q9NXB9 [extracellular] + pmet_RE3165R [endoplasmic reticulum] → CO2 [endoplasmic reticulum] + CoA [endoplasmic reticulum] + 3-oxo-docosa-cis,cis,cis-10,13,16-trienoyl-CoA [endoplasmic reticulum]
   Genes: ELOVL2

1364. RE3104R (reversible) (No1) (RE3104R_REVNo1)
   dihomo-gamma-linolenoyl-CoA [endoplasmic reticulum] + NADP+ [endoplasmic reticulum] + 1.4172e-07 prot_Q9BW60 [extracellular] → H+ [endoplasmic reticulum] + NADPH [endoplasmic reticulum] + trans-2-cis,cis,cis-8,11,14-eicosatetraenoyl-CoA [endoplasmic reticulum]
   Genes: ELOVL1

1365. RE3147R (No1) (RE3147RNo1)
   (4Z,7Z,10Z,13Z,16Z,19Z)-docosahexaenoyl-CoA [endoplasmic reticulum] + 3 H+ [endoplasmic reticulum] + NADPH [endoplasmic reticulum] + 3.8052e-06 prot_Q9BW60 [extracellular] → (7Z,10Z,13Z,16Z)-docosatetraenoyl-CoA [endoplasmic reticulum] + NADP+ [endoplasmic reticulum]
   Genes: ELOVL1

1366. RE3148R (arm) (arm_RE3148R)
   (7Z,10Z,13Z,16Z)-docosatetraenoyl-CoA + malonyl-CoA → pmet_RE3148R  (endoplasmic reticulum)
   Genes: ELOVL5 or ELOVL1 or ELOVL6 or ELOVL2

1367. RE3148R (No1) (RE3148RNo1)
   0.00010288 prot_Q9NYP7 [extracellular] + pmet_RE3148R [endoplasmic reticulum] → CO2 [endoplasmic reticulum] + CoA [endoplasmic reticulum] + H+ [endoplasmic reticulum] + 3-oxo-all-cis-6,9,12,15,18-tetracosapentaenoyl-CoA [endoplasmic reticulum]
   Genes: ELOVL5

1368. RE3148R (No2) (RE3148RNo2)
   0.00010288 prot_Q9BW60 [extracellular] + pmet_RE3148R [endoplasmic reticulum] → CO2 [endoplasmic reticulum] + CoA [endoplasmic reticulum] + H+ [endoplasmic reticulum] + 3-oxo-all-cis-6,9,12,15,18-tetracosapentaenoyl-CoA [endoplasmic reticulum]
   Genes: ELOVL1

1369. RE3148R (No3) (RE3148RNo3)
   0.00010288 prot_Q9H5J4 [extracellular] + pmet_RE3148R [endoplasmic reticulum] → CO2 [endoplasmic reticulum] + CoA [endoplasmic reticulum] + H+ [endoplasmic reticulum] + 3-oxo-all-cis-6,9,12,15,18-tetracosapentaenoyl-CoA [endoplasmic reticulum]
   Genes: ELOVL6

1370. RE3148R (No4) (RE3148RNo4)
   0.00010288 prot_Q9NXB9 [extracellular] + pmet_RE3148R [endoplasmic reticulum] → CO2 [endoplasmic reticulum] + CoA [endoplasmic reticulum] + H+ [endoplasmic reticulum] + 3-oxo-all-cis-6,9,12,15,18-tetracosapentaenoyl-CoA [endoplasmic reticulum]
   Genes: ELOVL2

1371. RE3147R (reversible) (No1) (RE3147R_REVNo1)
   (7Z,10Z,13Z,16Z)-docosatetraenoyl-CoA [endoplasmic reticulum] + NADP+ [endoplasmic reticulum] + 1.4172e-07 prot_Q9BW60 [extracellular] → (4Z,7Z,10Z,13Z,16Z,19Z)-docosahexaenoyl-CoA [endoplasmic reticulum] + 3 H+ [endoplasmic reticulum] + NADPH [endoplasmic reticulum]
   Genes: ELOVL1

1372. Enoyl Coenzyme A Hydratase (arm) (arm_RE3248M)
   3alpha,7alpha,12alpha-trihydroxy-5beta-cholest-24-enoyl-CoA + H2O → pmet_RE3248M  (mitochondria)
   Genes: HADHA or EHHADH or ECHS1 or HADHB

1373. Enoyl Coenzyme A Hydratase (No1) (RE3248MNo1)
   2.3837e-06 prot_P40939 [extracellular] + pmet_RE3248M [mitochondria] → 24(R),25(R)-Varanoyl Coenzyme A [mitochondria]
   Genes: HADHA

1374. 3-Hydroxyacyl Coenzyme A Dehydrogenase (arm) (arm_RE3250M)
   NAD+ + 24(R),25(R)-Varanoyl Coenzyme A → pmet_RE3250M  (mitochondria)
   Genes: HSD17B10 or EHHADH or HSD17B4 or HADH

1375. 3-Hydroxyacyl Coenzyme A Dehydrogenase (No1) (RE3250MNo1)
   1.5288e-07 prot_Q99714 [extracellular] + pmet_RE3250M [mitochondria] → H+ [mitochondria] + NADH [mitochondria] + 24-Oxo-25(R)-Trihydroxycoprostanoyl Coenzyme A [mitochondria]
   Genes: HSD17B10

1376. 3-Hydroxyacyl Coenzyme A Dehydrogenase (reversible) (arm) (arm_RE3250M_REV)
   H+ + NADH + 24-Oxo-25(R)-Trihydroxycoprostanoyl Coenzyme A → pmet_RE3250M_REV  (mitochondria)
   Genes: HSD17B10 or EHHADH or HSD17B4 or HADH

1377. 3-Hydroxyacyl Coenzyme A Dehydrogenase (reversible) (No1) (RE3250M_REVNo1)
   5.4466e-07 prot_Q99714 [extracellular] + pmet_RE3250M_REV [mitochondria] → NAD+ [mitochondria] + 24(R),25(R)-Varanoyl Coenzyme A [mitochondria]
   Genes: HSD17B10

1378. Enoyl Coenzyme A Hydratase (reversible) (arm) (arm_RE3248M_REV)
   24(R),25(R)-Varanoyl Coenzyme A → pmet_RE3248M_REV  (mitochondria)
   Genes: HADHA or EHHADH or ECHS1 or HADHB

1379. Enoyl Coenzyme A Hydratase (reversible) (No1) (RE3248M_REVNo1)
   2.3837e-06 prot_P40939 [extracellular] + pmet_RE3248M_REV [mitochondria] → 3alpha,7alpha,12alpha-trihydroxy-5beta-cholest-24-enoyl-CoA [mitochondria] + H2O [mitochondria]
   Genes: HADHA

1380. Enoyl Coenzyme A Hydratase (reversible) (No2) (RE3248M_REVNo2)
   1.5288e-07 prot_Q08426 [extracellular] + pmet_RE3248M_REV [mitochondria] → 3alpha,7alpha,12alpha-trihydroxy-5beta-cholest-24-enoyl-CoA [mitochondria] + H2O [mitochondria]
   Genes: EHHADH

1381. Enoyl Coenzyme A Hydratase (reversible) (No3) (RE3248M_REVNo3)
   4.9017e-08 prot_P30084 [extracellular] + pmet_RE3248M_REV [mitochondria] → 3alpha,7alpha,12alpha-trihydroxy-5beta-cholest-24-enoyl-CoA [mitochondria] + H2O [mitochondria]
   Genes: ECHS1

1382. Enoyl Coenzyme A Hydratase (reversible) (No4) (RE3248M_REVNo4)
   1.8769e-05 prot_P55084 [extracellular] + pmet_RE3248M_REV [mitochondria] → 3alpha,7alpha,12alpha-trihydroxy-5beta-cholest-24-enoyl-CoA [mitochondria] + H2O [mitochondria]
   Genes: HADHB

1383. 3-Hydroxyacyl Coenzyme A Dehydrogenase (reversible) (No2) (RE3250M_REVNo2)
   5.4466e-07 prot_Q08426 [extracellular] + pmet_RE3250M_REV [mitochondria] → NAD+ [mitochondria] + 24(R),25(R)-Varanoyl Coenzyme A [mitochondria]
   Genes: EHHADH

1384. 3-Hydroxyacyl Coenzyme A Dehydrogenase (reversible) (No3) (RE3250M_REVNo3)
   1.4172e-06 prot_P51659 [extracellular] + pmet_RE3250M_REV [mitochondria] → NAD+ [mitochondria] + 24(R),25(R)-Varanoyl Coenzyme A [mitochondria]
   Genes: HSD17B4

1385. 3-Hydroxyacyl Coenzyme A Dehydrogenase (reversible) (No4) (RE3250M_REVNo4)
   5.4466e-07 prot_Q16836 [extracellular] + pmet_RE3250M_REV [mitochondria] → NAD+ [mitochondria] + 24(R),25(R)-Varanoyl Coenzyme A [mitochondria]
   Genes: HADH

1386. 3-Hydroxyacyl Coenzyme A Dehydrogenase (No2) (RE3250MNo2)
   1.5288e-07 prot_Q08426 [extracellular] + pmet_RE3250M [mitochondria] → H+ [mitochondria] + NADH [mitochondria] + 24-Oxo-25(R)-Trihydroxycoprostanoyl Coenzyme A [mitochondria]
   Genes: EHHADH

1387. 3-Hydroxyacyl Coenzyme A Dehydrogenase (No3) (RE3250MNo3)
   1.4172e-06 prot_P51659 [extracellular] + pmet_RE3250M [mitochondria] → H+ [mitochondria] + NADH [mitochondria] + 24-Oxo-25(R)-Trihydroxycoprostanoyl Coenzyme A [mitochondria]
   Genes: HSD17B4

1388. 3-Hydroxyacyl Coenzyme A Dehydrogenase (No4) (RE3250MNo4)
   1.5288e-07 prot_Q16836 [extracellular] + pmet_RE3250M [mitochondria] → H+ [mitochondria] + NADH [mitochondria] + 24-Oxo-25(R)-Trihydroxycoprostanoyl Coenzyme A [mitochondria]
   Genes: HADH

1389. Enoyl Coenzyme A Hydratase (No2) (RE3248MNo2)
   1.5288e-07 prot_Q08426 [extracellular] + pmet_RE3248M [mitochondria] → 24(R),25(R)-Varanoyl Coenzyme A [mitochondria]
   Genes: EHHADH

1390. Enoyl Coenzyme A Hydratase (No3) (RE3248MNo3)
   4.9017e-08 prot_P30084 [extracellular] + pmet_RE3248M [mitochondria] → 24(R),25(R)-Varanoyl Coenzyme A [mitochondria]
   Genes: ECHS1

1391. Enoyl Coenzyme A Hydratase (No4) (RE3248MNo4)
   1.8769e-05 prot_P55084 [extracellular] + pmet_RE3248M [mitochondria] → 24(R),25(R)-Varanoyl Coenzyme A [mitochondria]
   Genes: HADHB

1392. Enoyl Coenzyme A Hydratase (No1) (RE3248XNo1)
   3alpha,7alpha,12alpha-trihydroxy-5beta-cholest-24-enoyl-CoA [peroxisome] + H2O [peroxisome] + 1.5288e-07 prot_Q08426 [extracellular] → 24(R),25(R)-Varanoyl Coenzyme A [peroxisome]
   Genes: EHHADH

1393. 3-Hydroxyacyl Coenzyme A Dehydrogenase (arm) (arm_RE3250X)
   NAD+ + 24(R),25(R)-Varanoyl Coenzyme A → pmet_RE3250X  (peroxisome)
   Genes: EHHADH or HSD17B4

1394. 3-Hydroxyacyl Coenzyme A Dehydrogenase (No1) (RE3250XNo1)
   1.5288e-07 prot_Q08426 [extracellular] + pmet_RE3250X [peroxisome] → H+ [peroxisome] + NADH [peroxisome] + 24-Oxo-25(R)-Trihydroxycoprostanoyl Coenzyme A [peroxisome]
   Genes: EHHADH

1395. 3-Hydroxyacyl Coenzyme A Dehydrogenase (reversible) (arm) (arm_RE3250X_REV)
   H+ + NADH + 24-Oxo-25(R)-Trihydroxycoprostanoyl Coenzyme A → pmet_RE3250X_REV  (peroxisome)
   Genes: EHHADH or HSD17B4

1396. 3-Hydroxyacyl Coenzyme A Dehydrogenase (reversible) (No1) (RE3250X_REVNo1)
   5.4466e-07 prot_Q08426 [extracellular] + pmet_RE3250X_REV [peroxisome] → NAD+ [peroxisome] + 24(R),25(R)-Varanoyl Coenzyme A [peroxisome]
   Genes: EHHADH

1397. Enoyl Coenzyme A Hydratase (reversible) (No1) (RE3248X_REVNo1)
   24(R),25(R)-Varanoyl Coenzyme A [peroxisome] + 1.5288e-07 prot_Q08426 [extracellular] → 3alpha,7alpha,12alpha-trihydroxy-5beta-cholest-24-enoyl-CoA [peroxisome] + H2O [peroxisome]
   Genes: EHHADH

1398. 3-Hydroxyacyl Coenzyme A Dehydrogenase (reversible) (No2) (RE3250X_REVNo2)
   1.4172e-06 prot_P51659 [extracellular] + pmet_RE3250X_REV [peroxisome] → NAD+ [peroxisome] + 24(R),25(R)-Varanoyl Coenzyme A [peroxisome]
   Genes: HSD17B4

1399. 3-Hydroxyacyl Coenzyme A Dehydrogenase (No2) (RE3250XNo2)
   1.4172e-06 prot_P51659 [extracellular] + pmet_RE3250X [peroxisome] → H+ [peroxisome] + NADH [peroxisome] + 24-Oxo-25(R)-Trihydroxycoprostanoyl Coenzyme A [peroxisome]
   Genes: HSD17B4

1400. 3-Hydroxyacyl Coenzyme A Dehydrogenase (No1) (RE3627CNo1)
   H+ [cytosol] + NADPH [cytosol] + 2-trans-4-cis-decadienoyl-CoA [cytosol] + 1.5288e-07 prot_Q99714 [extracellular] → NADP+ [cytosol] + trans-3-decenoyl-CoA [cytosol]
   Genes: HSD17B10

1401. 3-Hydroxyacyl Coenzyme A Dehydrogenase (reversible) (No1) (RE3627C_REVNo1)
   NADP+ [cytosol] + trans-3-decenoyl-CoA [cytosol] + 0.00021368 prot_Q99714 [extracellular] → H+ [cytosol] + NADPH [cytosol] + 2-trans-4-cis-decadienoyl-CoA [cytosol]
   Genes: HSD17B10